One subsystem of 39778.224 (emmamglass/Bacterial_Pathogens_GENRE_Database), a genome-scale metabolic model of Veillonella dispar: 17 reactions and 12 genes.
The model file names no subsystems; reactions are grouped by the subsystem or pathway that their identifiers have in BiGG, VMH, KEGG or MetaCyc, so a group may be only a fragment of its pathway.
Gene identifiers with a prefix, such as vdn:NCTC11831_01203, appear to be sequence matches in KEGG and can belong to other species.

1. Valine Transaminase, EC 2.6.1.42, 2.6.1.6
   2-Oxoglutarate + L-Valine ⇌ 3-Methyl-2-oxobutanoate + L-Glutamate  (cytosol)
   Genes: vdn:NCTC11831_01203

2. Isoleucine Transaminase, EC 2.6.1.42
   L-Isoleucine + 2-Oxoglutarate ⇌ 3MOP + L-Glutamate  (cytosol)
   Genes: vdn:NCTC11831_01203

3. BRANCHED-CHAINAMINOTRANSFERLEU-RXN, EC 2.6.1.42, 2.6.1.6, 2.6.1.67
   L-Leucine + 2-Oxoglutarate ⇌ 4MOP + L-Glutamate  (cytosol)
   Genes: vdn:NCTC11831_01203

4. 3-methyl-2-oxobutanoate dehydrogenase, 4-Methyl-2-oxopentanoate transforming, EC 1.2.4.4
   TPP + H+ + 4MOP ⇌ 3-Methyl-1-hydroxybutyl-TPP + CO2  (cytosol)
   Genes: sta:STHERM_c19760

5. rxn07433, EC 1.2.4.4
   Lipoamide + 3-Methyl-1-hydroxybutyl-TPP ⇌ S-(3-Methylbutanoyl)-dihydrolipoamide-E + TPP + H+  (cytosol)
   Genes: sta:STHERM_c19760

6. rxn07435, EC 1.2.4.4
   2-Methyl-1-hydroxybutyl-TPP + Lipoamide ⇌ S-(2-Methylbutanoyl)-dihydrolipoamide-E + TPP + H+  (cytosol)
   Genes: sta:STHERM_c19760

7. 3-methyl-2-oxobutanoate dehydrogenase, 3-Methyl-2-oxopentanoate transforming, EC 1.2.4.4
   TPP + H+ + 3MOP ⇌ CO2 + 2-Methyl-1-hydroxybutyl-TPP  (cytosol)
   Genes: sta:STHERM_c19760

8. 3-methyl-2-oxobutanoate dehydrogenase, 2-Methyl-1-hydroxypropyl-ThPP transforming, EC 1.2.4.4
   2-Methyl-1-hydroxypropyl-TPP + Lipoamide ⇌ TPP + S-(2-Methylpropionyl)-dihydrolipoamide  (cytosol)
   Genes: sta:STHERM_c19760

9. 3-methyl-2-oxobutanoate dehydrogenase, EC 1.2.4.4
   TPP + H+ + 3-Methyl-2-oxobutanoate ⇌ CO2 + 2-Methyl-1-hydroxypropyl-TPP  (cytosol)
   Genes: sta:STHERM_c19760

10. (S)-Methylmalonate semialdehyde:NAD+ oxidoreductase, EC 1.2.1.3
   3-Oxo-2-methylpropanoate + H2O + NAD ⇌ Methylmalonate + NADH + 2 H+  (cytosol)
   Genes: vdn:NCTC11831_01493

11. Methylmalonyl-Coa Epimerase, EC 5.1.99.1
   L-methylmalonyl-CoA ⇌ D-methylmalonyl-CoA  (cytosol)
   Genes: vdn:NCTC11831_00630

12. (R)-Methylmalonyl-Coa Coa-Carbonylmutase, EC 5.4.99.2
   L-methylmalonyl-CoA ⇌ Succinyl-CoA  (cytosol)
   Genes: vdn:NCTC11831_00627 or vdn:NCTC11831_01925 or vdn:NCTC11831_01924 or vdn:NCTC11831_00628

13. Propionyl-Coa Carboxylase, EC 6.4.1.3
   ATP + Propionyl-CoA + H2CO3 → ADP + Phosphate + H+ + D-methylmalonyl-CoA  (cytosol)
   Genes: euz:DVS28_a0922

14. 2-Methylbutanoyl-Coa:(Acceptor) Oxidoreductase, EC 1.3.8.1, 1.3.99.12, 1.3.99.3
   2-Methylbutyryl-CoA + A ⇌ Tiglyl-CoA + AH2  (cytosol)
   Genes: ctc:CTC_01387 or dalk:DSCA_58830

15. 2-methylpropanoyl-CoA:(acceptor) 2,3-oxidoreductase, EC 1.3.8.1, 1.3.99.-, 1.3.99.12
   Isobutyryl-CoA + A ⇌ Methacrylyl-CoA + AH2  (cytosol)
   Genes: ctc:CTC_01387 or dalk:DSCA_58830

16. Isovaleryl-Coa Dehydrogenase, EC 1.3.8.4, 1.3.99.10, 1.3.99.3
   Isovaleryl-CoA + FAD ⇌ Dimethylacryloyl-CoA + FADH2  (cytosol)
   Genes: dalk:DSCA_58830

17. Beta-Methylcrotonyl-Coa Carboxylase, EC 6.4.1.4
   ATP + H2CO3 + Dimethylacryloyl-CoA → 3-Methylglutaconyl-CoA + ADP + Phosphate + H+  (cytosol)
   Genes: gak:X907_1295

Subsystem: Valine, leucine and isoleucine degradation